Sphingolipid metabolism in Streptococcus salivarius (strain JIM8777)
Subsystem of Path2Models BMID000000142064, a genome-scale metabolic model of Streptococcus salivarius (strain JIM8777). It holds 2 reactions and 1 gene.
The model assigns no subsystems; reactions are grouped by the KEGG pathway of their KEGG reaction, so a group may be only a fragment of its pathway. Arrows are two-way because the pipeline did not curate directions.

1. UDP-glucose:N-acylsphingosine D-glucosyltransferase, EC 2.4.1.80
   H(+) + UDP + beta-D-glucosyl-(1<->1)-ceramide <-> N-acylsphingosine + UDP-D-glucose(2-)  (intracellular)
   Genes: SALIVA_RS06530 [SALIVA_1338]

2. D-Glucosyl-N-acylsphingosine glucohydrolase, EC 3.2.1.45, 3.2.1.62
   H2O + beta-D-glucosyl-(1<->1)-ceramide <-> N-acylsphingosine + D-glucopyranose  (intracellular)
   Genes: SALIVA_RS06530 [SALIVA_1338]